Cardiolipin Biosynthesis CL(14:1(9Z)/18:1(11Z)/18:1(11Z)/22:1(11Z)) (SMP0010453, PW011311)

Organism: Saccharomyces cerevisiae
Category: Metabolite Pathway / Metabolic

Summary:
The biosynthesis of cardiolipin (CL) begins in the endoplasmic reticulum. Glycerone phosphate interacts with an NADPH resulting in the release of NADP and glycerol 3-phosphate. Glycerol 3-phosphate reacts with glycerol-3-phosphate O-acyltransferase resulting in the release of 1-acyl-sn-glycerol 3-phosphate (lysophosphatidic acid or LysoPA). The resulting compound reacts with an acyl-CoA via lysophosphatidate acyltransferase, resulting in the release of a phosphatidic acid (PA or 1,2-diacyl-sn-glycerol 3-phosphate). Phosphatidic acid is transported to the mitochondrial outer membrane. Once in, it gets transported into the mitochondrial inner membrane. The phosphatidic acid reacts with cytidine triphosphate through a phosphatidate cytidyltransferase resulting in the release of a CDP-diacylglycerol (CDP-DG). The resulting compound reacts with a glycerol 3-phosphate through a CDP-diacylglycerol-glycerol-3-phosphate 3-phosphatidyltransferase resulting in the release of cytidine monophosphate and phosphatidylglycerophosphate (PGP). PGP reacts with phosphatidylglycerophosphatase GEP4 resulting in the release of phosphatidylglycerol (PG). PG reacts with a CDP-DG through a cardiolipin synthase resulting in the release of CL and cytidine monophosphate. Cardiolipin remodelling begins with the removal of an acyl chain to form 1-monolysocardiolipin (1-MLCL) via the lipase Cld1p. This is followed by the enzyme Taz1p transferring an acyl chain from a phospholipid (e.g. phosphatidylcholine) to reform cardiolipin.

Proteins:
Glycerol-3-phosphate O-acyltransferase 2 (GPT2, P36148); Glycerol-3-phosphate O-acyltransferase 1 (SCT1, P32784); acyl-CoA:lyso-phospholipid acyltransferase (ALE1, Q08548); Probable 1-acyl-sn-glycerol-3-phosphate acyltransferase (SLC1, P33333); Lipase 4 (TGL4, P36165); Lysophosphatidic acid:oleoyl-CoA acyltransferase 1 (LOA1, Q06508); Lipase 5 (TGL5, Q12043); CDP-diacylglycerol--glycerol-3-phosphate 3-phosphatidyltransferase (PGS1, P25578); Phosphatidate cytidylyltransferase, mitochondrial (TAM41, P53230); Phosphatidylglycerophosphatase GEP4, mitochondrial (GEP4, P38812); Protein UPS1, mitochondrial (UPS1, Q05776); Mitochondrial distribution and morphology protein 34 (MDM34, P53083); Phosphatidate cytidylyltransferase (CDS1, P38221); Mitochondrial distribution and morphology protein 35 (MDM35, O60200); Maintenance of mitochondrial morphology protein 1 (MMM1, P41800); Mitochondrial distribution and morphology protein 10 (MDM10, P18409); Mitochondrial distribution and morphology protein 12 (MDM12, Q92328); Cardiolipin synthase (CMP-forming) (CRD1, Q07560); lipase Cldp1 (CENPK1137D_3078, N1P9W4); transacylase Taz1p (CENPK1137D_1833, N1NWI7)

Metabolites:
(2E)-Hexadecenoyl-CoA; 1-MLCL(0:0/16:0/16:0/16:0); 1-palmitoylglycerol 3-phosphate; 2-MLCL(16:0/16:0/16:0/0:0); CDP-DG(14:1(9Z)/18:1(11Z)); CDP-DG(16:0/16:0); CL(14:1(9Z)/18:1(11Z)/18:1(11Z)/22:1(11Z)); Coenzyme A; Cytidine monophosphate; Cytidine triphosphate; Glycerol 3-phosphate; Glycerone phosphate; Hydrogen Ion; NADP; NADPH; PA(14:1(9Z)/18:1(11Z)); PG(14:1(9Z)/18:1(11Z)); PGP(14:1(9Z)/18:1(11Z)); Palmityl-CoA; Phosphate; Pyrophosphate; Water

Reactions:
1. Hydrogen Ion + Glycerone phosphate + NADPH => NADP + Glycerol 3-phosphate
2. (2E)-Hexadecenoyl-CoA + Glycerol 3-phosphate => Coenzyme A + 1-palmitoylglycerol 3-phosphate; enzyme: Glycerol-3-phosphate O-acyltransferase (GPT2, SCT1)
3. Palmityl-CoA + 1-palmitoylglycerol 3-phosphate => Coenzyme A + PA(14:1(9Z)/18:1(11Z)); enzyme: oleoyl-CoA: lysophosphatidate acyltransferase (LOA1, ALE1, TGL4, SLC1, TGL5)
4. Transport: PA(14:1(9Z)/18:1(11Z)) [Endoplasmic Reticulum] => PA(14:1(9Z)/18:1(11Z)) [Mitochondrial Outer Membrane]; transporter: ERMES COMPLEX (MMM1, MDM12, MDM10, MDM34)
5. Transport: PA(14:1(9Z)/18:1(11Z)) [Mitochondrial Outer Membrane] => PA(14:1(9Z)/18:1(11Z)) [Inner Membrane]; transporter: Ups1/Mdm35p heterodimer (UPS1, MDM35)
6. Cytidine triphosphate + PA(14:1(9Z)/18:1(11Z)) + Hydrogen Ion => CDP-DG(14:1(9Z)/18:1(11Z)) + Pyrophosphate; enzyme: Phosphatidate cytidylyltransferase (CDS1, TAM41); EC 2.7.7.41
7. CDP-DG(14:1(9Z)/18:1(11Z)) + Glycerol 3-phosphate => Cytidine monophosphate + PGP(14:1(9Z)/18:1(11Z)) + Hydrogen Ion; enzyme: CDP-diacylglycerol--glycerol-3-phosphate 3-phosphatidyltransferase (PGS1); EC 2.7.8.5
8. PGP(14:1(9Z)/18:1(11Z)) + Water => PG(14:1(9Z)/18:1(11Z)) + Phosphate; enzyme: Phosphatidylglycerophosphatase GEP4, mitochondrial (GEP4); EC 3.1.3.27
9. PG(14:1(9Z)/18:1(11Z)) + CDP-DG(16:0/16:0) => Cytidine monophosphate + CL(14:1(9Z)/18:1(11Z)/18:1(11Z)/22:1(11Z)) + Hydrogen Ion; enzyme: Cardiolipin synthase (CMP-forming) (CRD1); EC 2.7.8.41
10. CL(14:1(9Z)/18:1(11Z)/18:1(11Z)/22:1(11Z)) => CL(14:1(9Z)/18:1(11Z)/18:1(11Z)/22:1(11Z)) (the change is not specified)
11. CL(14:1(9Z)/18:1(11Z)/18:1(11Z)/22:1(11Z)) => 1-MLCL(0:0/16:0/16:0/16:0); enzyme: lipase Cldp1 (CENPK1137D_3078)
12. 1-MLCL(0:0/16:0/16:0/16:0) => 2-MLCL(16:0/16:0/16:0/0:0)
13. 2-MLCL(16:0/16:0/16:0/0:0) => 2-MLCL(16:0/16:0/16:0/0:0) (the change is not specified)
14. 2-MLCL(16:0/16:0/16:0/0:0) => CL(14:1(9Z)/18:1(11Z)/18:1(11Z)/22:1(11Z)); enzyme: transacylase Taz1p (CENPK1137D_1833)

References:
PMID 8196651, PMID 7961476, PMID 15210723, PMID 7476212, PMID 8789261, PMID 9169874, PMID 11544256, PMID 8196765, PMID 24374639, PMID 7608137, PMID 1332308, PMID 8972579, PMID 8203164